S88_minglc_871_04-11-2021 (andreas-wagner-uzh/community-assembly-2022): Transport (part 1 of 3)
Organism: an organism or community that the file does not name
775 reactions.
The model file names no subsystems; reactions are grouped by the subsystem or pathway that their identifiers have in BiGG, VMH, KEGG or MetaCyc, so a group may be only a fragment of its pathway.

- 14glucan [extracellular space] -> 14glucan [periplasm]. ijo1366_T_ECOLI_1392_14GLUCANtexi, no gene assigned.
- 14glucan [periplasm] + H2O [cytosol] + ATP [cytosol] -> 14glucan [cytosol] + ADP [cytosol] + Phosphate [cytosol] + H+ [cytosol]. ijo1366_T_ECOLI_1393_14GLUCANabcpp, no gene assigned.
- sulfac [extracellular space] <-> sulfac [periplasm]. ijo1366_T_ECOLI_2034_SULFACtex, no gene assigned.
- H2O [cytosol] + ATP [cytosol] + sulfac [periplasm] -> ADP [cytosol] + Phosphate [cytosol] + H+ [cytosol] + Sulfoacetate [cytosol]. ijo1366_T_ECOLI_1633_SULFACabcpp, no gene assigned.
- acolipa [periplasm] -> acolipa [extracellular space]. ECOLI_1464_ACOLIPAtex_nottransport, no gene assigned.
- D-Malate [extracellular space] <-> D-Malate [periplasm]. ijo1366_T_ECOLI_1935_MALDtex, no gene assigned.
- 2 H+ [periplasm] + D-Malate [periplasm] -> 2 H+ [cytosol] + mal-D [cytosol]. ijo1366_T_ECOLI_1367_MALDt2_2pp, no gene assigned.
- Glycerate [extracellular space] <-> Glycerate [periplasm]. ijo1366_T_ECOLI_1818_GLYCAtex, no gene assigned.
- H+ [periplasm] + Glycerate [periplasm] <-> H+ [cytosol] + glyc-R [cytosol]. ijo1366_T_ECOLI_1819_GLYCAt2rpp, no gene assigned.
- H2O [cytosol] + ATP [cytosol] + 4-(Trimethylammonio)but-2-enoate [periplasm] -> ADP [cytosol] + Phosphate [cytosol] + H+ [cytosol] + 4-(Trimethylammonio)but-2-enoate [cytosol]. ijo1366_T_ECOLI_1544_CTBTabcpp, no gene assigned.
- H+ [periplasm] + 4-(Trimethylammonio)but-2-enoate [periplasm] <-> H+ [cytosol] + 4-(Trimethylammonio)but-2-enoate [cytosol]. ijo1366_T_ECOLI_1677_CTBTt2rpp, no gene assigned.
- H2O [cytosol] + ATP [cytosol] + 1,2-dioctadec-11-enoyl-sn-glycerol 3-phosphate [cytosol] -> ADP [cytosol] + Phosphate [cytosol] + H+ [cytosol] + pa181 [periplasm]. ijo1366_T_ECOLI_1603_PA181abcpp, no gene assigned.
- dAMP [extracellular space] <-> dAMP [periplasm]. ijo1366_T_ECOLI_1693_DAMPtex, no gene assigned.
- 2,5-Diaminopentanoate [extracellular space] <-> 2,5-Diaminopentanoate [periplasm]. ijo1366_T_ECOLI_1997_ORNtex, no gene assigned.
- H2O [cytosol] + ATP [cytosol] + 2,5-Diaminopentanoate [periplasm] -> ADP [cytosol] + Phosphate [cytosol] + H+ [cytosol] + orn [cytosol]. ijo1366_T_ECOLI_1596_ORNabcpp, no gene assigned.
- ptrc [periplasm] + orn [cytosol] <-> Putrescine [cytosol] + 2,5-Diaminopentanoate [periplasm]. ijo1366_T_ECOLI_1996_PTRCORNt7pp, no gene assigned.
- arg-L [periplasm] + orn [cytosol] <-> L-Arginine [cytosol] + 2,5-Diaminopentanoate [periplasm]. ijo1366_T_ECOLI_1510_ARGORNt7pp, no gene assigned.
- L-Arginine [cytosol] + H+ [periplasm] -> arg-L [periplasm] + H+ [cytosol]. ijo1366_T_ECOLI_1507_ARGt3pp, no gene assigned.
- arg-L [extracellular space] <-> arg-L [periplasm]. ijo1366_T_ECOLI_1508_ARGtex, no gene assigned.
- H2O [cytosol] + ATP [cytosol] + arg-L [periplasm] -> ADP [cytosol] + Phosphate [cytosol] + L-Arginine [cytosol] + H+ [cytosol]. ijo1366_T_ECOLI_1509_ARGabcpp, no gene assigned.
- arg-L [periplasm] + agm [cytosol] <-> L-Arginine [cytosol] + agm [periplasm]. ijo1366_T_ECOLI_1476_ARGAGMt7pp, no gene assigned.
- agm [extracellular space] <-> agm [periplasm]. ijo1366_T_ECOLI_1477_AGMtex, no gene assigned.
- Fumarate [extracellular space] <-> Fumarate [periplasm]. ijo1366_T_ECOLI_1763_FUMtex, no gene assigned.
- 2 H+ [periplasm] + Fumarate [periplasm] -> 2 H+ [cytosol] + fum [cytosol]. ijo1366_T_ECOLI_1764_FUMt2_2pp, no gene assigned.
- Succinate [cytosol] + Fumarate [periplasm] <-> succ [periplasm] + fum [cytosol]. T_ECOLI_1766_SUCFUMtpp, no gene assigned.
- Succinate [extracellular space] <-> succ [periplasm]. ijo1366_T_ECOLI_2032_SUCCtex, no gene assigned.
- succ [periplasm] + 2 H+ [periplasm] -> Succinate [cytosol] + 2 H+ [cytosol]. ijo1366_T_ECOLI_1373_SUCCt2_2pp, no gene assigned.
- Succinate [cytosol] + tartr-L [periplasm] <-> succ [periplasm] + tartr-L [cytosol]. ijo1366_T_ECOLI_2031_TARTRt7pp, no gene assigned.
- succ [periplasm] + 3 H+ [periplasm] -> Succinate [cytosol] + 3 H+ [cytosol]. ijo1366_T_ECOLI_1377_SUCCt2_3pp, no gene assigned.
- Succinate [cytosol] + H+ [periplasm] -> succ [periplasm] + H+ [cytosol]. ijo1366_T_ECOLI_1879_SUCCt3pp, no gene assigned.
- Succinate [cytosol] + cit [periplasm] -> succ [periplasm] + Citrate [cytosol]. ijo1366_T_ECOLI_1658_CITt7pp, no gene assigned.
- H+ [periplasm] + Citrate [cytosol] -> H+ [cytosol] + cit [periplasm]. Citrate transport out via proton antiport (periplasm), no gene assigned.
- cit [extracellular space] <-> cit [periplasm]. ijo1366_T_ECOLI_1657_CITtex, no gene assigned.
- 3 H+ [periplasm] + Fumarate [periplasm] -> 3 H+ [cytosol] + fum [cytosol]. ijo1366_T_ECOLI_1765_FUMt2_3pp, no gene assigned.
- maltpt [extracellular space] -> maltpt [periplasm]. ijo1366_T_ECOLI_1940_MALTPTtexi, no gene assigned.
- H2O [cytosol] + ATP [cytosol] + maltpt [periplasm] -> ADP [cytosol] + Phosphate [cytosol] + H+ [cytosol] + Maltopentaose [cytosol]. ijo1366_T_ECOLI_1584_MALTPTabcpp, no gene assigned.
- 2agpe181 [periplasm] -> 2-Acyl-sn-glycero-3-phosphoethanolamine (n-C18:1) [cytosol]. ijo1366_T_ECOLI_1410_2AGPE181tipp, no gene assigned.
- 2hdecg3p [periplasm] -> 2-hexadecanoyl-sn-glycerol 3-phosphate [cytosol]. ijo1366_T_ECOLI_1426_2AGPA160tipp, no gene assigned.
- Sorbitol [extracellular space] <-> Sorbitol [periplasm]. ijo1366_T_ECOLI_2022_SBTtex, no gene assigned.
- Phosphoenolpyruvate [cytosol] + Sorbitol [periplasm] -> Pyruvate [cytosol] + sbt6p [cytosol]. ijo1366_T_ECOLI_2001_SBTptspp, no gene assigned.
- pyr [periplasm] + H+ [periplasm] <-> Pyruvate [cytosol] + H+ [cytosol]. ijo1366_T_ECOLI_1874_PYRt2rpp, no gene assigned.
- Propanal [cytosol] <-> Propanal [periplasm]. ijo1366_T_ECOLI_2009_PPALtpp, no gene assigned.
- ppal [extracellular space] <-> Propanal [periplasm]. ijo1366_T_ECOLI_2010_PPALtex, no gene assigned.
- progly [extracellular space] <-> progly [periplasm]. ijo1366_T_ECOLI_2014_PROGLYtex, no gene assigned.
- H2O [cytosol] + ATP [cytosol] + progly [periplasm] -> ADP [cytosol] + Phosphate [cytosol] + H+ [cytosol] + L-Prolinylglycine [cytosol]. ijo1366_T_ECOLI_1628_PROGLYabcpp, no gene assigned.
- H+ [periplasm] + fe3dcit [extracellular space] -> H+ [cytosol] + fe3dcit [periplasm]. ijo1366_T_ECOLI_1737_FE3DCITtonex, no gene assigned.
- H2O [cytosol] + ATP [cytosol] + fe3dcit [periplasm] -> ADP [cytosol] + Phosphate [cytosol] + H+ [cytosol] + 2 Citrate [cytosol] + fe3 [cytosol]. ijo1366_T_ECOLI_1553_FE3DCITabcpp, no gene assigned.
- urea [extracellular space] <-> urea [periplasm]. ijo1366_T_ECOLI_2064_UREAtex, no gene assigned.
- urea [periplasm] <-> urea [cytosol]. ijo1366_T_ECOLI_2065_UREAtpp, no gene assigned.
- orot [extracellular space] <-> orot [periplasm]. ijo1366_T_ECOLI_1998_OROTtex, no gene assigned.
- 2 H+ [periplasm] + orot [periplasm] -> 2 H+ [cytosol] + orot [cytosol]. ijo1366_T_ECOLI_1372_OROTt2_2pp, no gene assigned.
- acmum [extracellular space] -> acmum [periplasm]. ijo1366_T_ECOLI_1460_ACMUMtex, no gene assigned.
- Phosphoenolpyruvate [cytosol] + acmum [periplasm] -> Pyruvate [cytosol] + N-acetylmuramate 6-phosphate [cytosol]. ijo1366_T_ECOLI_1461_ACMUMptspp, no gene assigned.
- lcts [extracellular space] <-> LACT [periplasm]. ijo1366_T_ECOLI_1929_LCTStex, no gene assigned.
- H+ [periplasm] + LACT [periplasm] <-> H+ [cytosol] + LACT [cytosol]. ijo1366_T_ECOLI_1853_LCTStpp, no gene assigned.
- H+ [periplasm] + LACT [cytosol] -> H+ [cytosol] + LACT [periplasm]. ijo1366_T_ECOLI_1852_LCTSt3ipp, no gene assigned.
- H2S [cytosol] -> h2s [periplasm]. ijo1366_T_ECOLI_1903_H2St1pp, no gene assigned.
- h2s [extracellular space] <-> h2s [periplasm]. ijo1366_T_ECOLI_1904_H2Stex, no gene assigned.
- mmet [extracellular space] <-> mmet [periplasm]. ijo1366_T_ECOLI_1957_MMETtex, no gene assigned.
- H+ [periplasm] + mmet [periplasm] -> H+ [cytosol] + mmet [cytosol]. ijo1366_T_ECOLI_1860_MMETt2pp, no gene assigned.
- manglyc [extracellular space] <-> manglyc [periplasm]. ijo1366_T_ECOLI_1947_MANGLYCtex, no gene assigned.
- Phosphoenolpyruvate [cytosol] + manglyc [periplasm] -> Pyruvate [cytosol] + 2(alpha-D-Mannosyl-6-phosphate)-D-glycerate [cytosol]. ijo1366_T_ECOLI_1948_MANGLYCptspp, no gene assigned.
- fuc-L [extracellular space] <-> fuc-L [periplasm]. ijo1366_T_ECOLI_1761_FUCtex, no gene assigned.
- H+ [periplasm] + fuc-L [periplasm] <-> H+ [cytosol] + fuc-L [cytosol]. ijo1366_T_ECOLI_1762_FUCtpp, no gene assigned.
- glcn [extracellular space] <-> glcn [periplasm]. ijo1366_T_ECOLI_1800_GLCNtex, no gene assigned.
- H+ [periplasm] + glcn [periplasm] <-> H+ [cytosol] + glcn [cytosol]. ijo1366_T_ECOLI_1801_GLCNt2rpp, no gene assigned.
- sucr [extracellular space] <-> sucr [periplasm]. ijo1366_T_ECOLI_2033_SUCRtex, no gene assigned.
- Phosphoenolpyruvate [cytosol] + sucr [periplasm] -> Pyruvate [cytosol] + suc6p [cytosol]. ijo1366_T_ECOLI_2002_SUCptspp, no gene assigned.
- H2O [cytosol] + ATP [cytosol] + crn [periplasm] -> ADP [cytosol] + Phosphate [cytosol] + H+ [cytosol] + crn [cytosol]. ijo1366_T_ECOLI_1543_CRNabcpp, no gene assigned.
- H+ [periplasm] + crn [periplasm] <-> H+ [cytosol] + crn [cytosol]. ijo1366_T_ECOLI_1674_CRNt2rpp, no gene assigned.
- pnto-R [extracellular space] <-> pnto-R [periplasm]. ijo1366_T_ECOLI_2007_PNTOtex, no gene assigned.
- pnto-R [periplasm] + na1 [periplasm] -> pnto-R [cytosol] + na1 [cytosol]. ijo1366_T_ECOLI_1969_PNTOt4pp, no gene assigned.
- H+ [periplasm] + na1 [cytosol] -> H+ [cytosol] + na1 [periplasm]. ijo1366_T_ECOLI_1864_NAt3pp, no gene assigned.
- gly [periplasm] + na1 [periplasm] -> Glycine [cytosol] + na1 [cytosol]. ijo1366_T_ECOLI_1813_GLYt4pp, no gene assigned.
- gly [periplasm] + H+ [periplasm] <-> Glycine [cytosol] + H+ [cytosol]. ijo1366_GLYt2pp_copy2, no gene assigned.
- 2 H+ [periplasm] + na1 [cytosol] -> 2 H+ [cytosol] + na1 [periplasm]. ijo1366_T_ECOLI_1369_NAt3_2pp, no gene assigned.
- glu-L [periplasm] + na1 [periplasm] -> L-Glutamate [cytosol] + na1 [cytosol]. ijo1366_T_ECOLI_1810_GLUt4pp, no gene assigned.
- glu-L [periplasm] + H+ [periplasm] <-> L-Glutamate [cytosol] + H+ [cytosol]. ijo1366_T_ECOLI_1809_GLUt2rpp, no gene assigned.
- glu-L [periplasm] + 4abut [cytosol] <-> L-Glutamate [cytosol] + 4abut [periplasm]. ijo1366_T_ECOLI_1440_GLUABUTt7pp, no gene assigned.
- H+ [periplasm] + 4abut [periplasm] -> H+ [cytosol] + 4abut [cytosol]. ijo1366_T_ECOLI_1442_ABUTt2pp, no gene assigned.
- 4abut [extracellular space] <-> 4abut [periplasm]. ijo1366_T_ECOLI_1441_ABUTtex, no gene assigned.
- 3 H+ [periplasm] + 2 na1 [cytosol] -> 3 H+ [cytosol] + 2 na1 [periplasm]. ijo1366_T_ECOLI_1375_NAt3_1p5pp, no gene assigned.
- ser-L [periplasm] + na1 [periplasm] -> L-Serine [cytosol] + na1 [cytosol]. ijo1366_T_ECOLI_1972_SERt4pp, no gene assigned.
- ser-L [periplasm] + H+ [periplasm] <-> L-Serine [cytosol] + H+ [cytosol]. ijo1366_T_ECOLI_1877_SERt2rpp, no gene assigned.
- Ca2+ [cytosol] + na1 [periplasm] <-> ca2 [periplasm] + na1 [cytosol]. ijo1366_T_ECOLI_1647_CAt6pp, no gene assigned.
- ca2 [extracellular space] <-> ca2 [periplasm]. ijo1366_T_ECOLI_1648_CA2tex, no gene assigned.
- ac [periplasm] + na1 [periplasm] -> Acetate [cytosol] + na1 [cytosol]. ijo1366_T_ECOLI_1448_ACt4pp, no gene assigned.
- ac [periplasm] + H+ [periplasm] <-> Acetate [cytosol] + H+ [cytosol]. ijo1366_T_ECOLI_1447_ACt2rpp, no gene assigned.
- glyclt [periplasm] + na1 [periplasm] -> glyclt [cytosol] + na1 [cytosol]. ijo1366_T_ECOLI_1827_GLYCLTt4pp, no gene assigned.
- H+ [periplasm] + glyclt [periplasm] <-> H+ [cytosol] + glyclt [cytosol]. ijo1366_T_ECOLI_1826_GLYCLTt2rpp, no gene assigned.
- pro-L [periplasm] + na1 [periplasm] -> L-Proline [cytosol] + na1 [cytosol]. ijo1366_T_ECOLI_1971_PROt4pp, no gene assigned.
- H+ [periplasm] + pro-L [periplasm] <-> H+ [cytosol] + L-Proline [cytosol]. ijo1366_T_ECOLI_1871_PROt2rpp, no gene assigned.
- ppa [periplasm] + na1 [periplasm] -> ppa [cytosol] + na1 [cytosol]. ijo1366_T_ECOLI_1970_PPAt4pp, no gene assigned.
- thr-L [periplasm] + na1 [periplasm] -> L-Threonine [cytosol] + na1 [cytosol]. ijo1366_T_ECOLI_1973_THRt4pp, no gene assigned.
- H+ [periplasm] + L-Threonine [cytosol] -> H+ [cytosol] + thr-L [periplasm]. ijo1366_T_ECOLI_1880_THRt2pp, no gene assigned.
- H2O [cytosol] + ATP [cytosol] + thr-L [periplasm] -> ADP [cytosol] + Phosphate [cytosol] + H+ [cytosol] + L-Threonine [cytosol]. ijo1366_T_ECOLI_1636_THRabcpp, no gene assigned.
- H+ [periplasm] + thr-L [periplasm] <-> H+ [cytosol] + L-Threonine [cytosol]. ijo1366_T_ECOLI_1881_THRt2rpp, no gene assigned.
- thr-L [extracellular space] <-> thr-L [periplasm]. ijo1366_T_ECOLI_2039_THRtex, no gene assigned.
- inost [periplasm] + na1 [periplasm] -> inost [cytosol] + na1 [cytosol]. ijo1366_T_ECOLI_1918_INOSTt4pp, no gene assigned.
- L-Alanine [periplasm] + na1 [periplasm] -> L-Alanine [cytosol] + na1 [cytosol]. ijo1366_T_ECOLI_1487_ALAt4pp, no gene assigned.
- L-Alanine [periplasm] + H+ [periplasm] <-> L-Alanine [cytosol] + H+ [cytosol]. ijo1366_ALAt2pp_copy2, no gene assigned.
- glcur1p [extracellular space] <-> glcur1p [periplasm]. ijo1366_T_ECOLI_1806_GLCUR1Ptex, no gene assigned.
- galt [extracellular space] <-> galt [periplasm]. ijo1366_T_ECOLI_1785_GALTtex, no gene assigned.
- Phosphoenolpyruvate [cytosol] + galt [periplasm] -> Pyruvate [cytosol] + galt1p [cytosol]. ijo1366_T_ECOLI_1786_GALTptspp, no gene assigned.
- g3ps [extracellular space] <-> g3ps [periplasm]. ijo1366_T_ECOLI_1772_G3PStex, no gene assigned.
- H2O [cytosol] + ATP [cytosol] + g3ps [periplasm] -> ADP [cytosol] + Phosphate [cytosol] + H+ [cytosol] + g3ps [cytosol]. ijo1366_T_ECOLI_1563_G3PSabcpp, no gene assigned.
- 4hba [cytosol] -> 4hba [extracellular space]. T_ECOLI_254_DM_4HBA, no gene assigned.
- H2O [cytosol] + ATP [cytosol] + Phosphatidylglycerol (dihexadec-9-enoyl, n-C16:1) [cytosol] -> ADP [cytosol] + Phosphate [cytosol] + H+ [cytosol] + pg161 [periplasm]. ijo1366_T_ECOLI_1615_PG161abcpp, no gene assigned.
- acgam1p [extracellular space] <-> acgam1p [periplasm]. ijo1366_T_ECOLI_1457_ACGAM1Ptex, no gene assigned.
- zn2 [extracellular space] <-> Zn2+ [periplasm]. ijo1366_T_ECOLI_2074_Zn2tex, no gene assigned.
- H2O [cytosol] + ATP [cytosol] + Zn2+ [periplasm] -> ADP [cytosol] + Phosphate [cytosol] + Zn2+ [cytosol] + H+ [cytosol]. ijo1366_T_ECOLI_1642_ZNabcpp, no gene assigned.
- Zn2+ [cytosol] + H+ [periplasm] -> Zn2+ [periplasm] + H+ [cytosol]. ijo1366_T_ECOLI_1896_ZN2t3pp, no gene assigned.
- Zn2+ [periplasm] -> Zn2+ [cytosol]. ijo1366_T_ECOLI_2075_ZN2tpp, no gene assigned.
- H2O [cytosol] + ATP [cytosol] + Zn2+ [cytosol] -> ADP [cytosol] + Phosphate [cytosol] + Zn2+ [periplasm] + H+ [cytosol]. ijo1366_T_ECOLI_1641_ZN2abcpp, no gene assigned.
- etha [extracellular space] <-> etha [periplasm]. ijo1366_T_ECOLI_1723_ETHAtex, no gene assigned.
- H+ [periplasm] + etha [periplasm] -> H+ [cytosol] + etha [cytosol]. ijo1366_T_ECOLI_1724_ETHAt2pp, no gene assigned.
- H2O [cytosol] + ATP [cytosol] + 1,2-ditetradecanoyl-sn-glycerol 3-phosphate [cytosol] -> ADP [cytosol] + Phosphate [cytosol] + H+ [cytosol] + pa140 [periplasm]. ijo1366_T_ECOLI_1598_PA140abcpp, no gene assigned.
- 2agpg160 [periplasm] -> 2-Acyl-sn-glycero-3-phosphoglycerol (n-C16:0) [cytosol]. ijo1366_T_ECOLI_1414_2AGPG160tipp, no gene assigned.
- acgam [extracellular space] <-> acgam [periplasm]. ijo1366_T_ECOLI_1455_ACGAtex, no gene assigned.
- Phosphoenolpyruvate [cytosol] + acgam [periplasm] -> Pyruvate [cytosol] + acgam6p [cytosol]. ijo1366_T_ECOLI_1456_ACGAptspp, no gene assigned.
- ethso3 [extracellular space] <-> ethso3 [periplasm]. ijo1366_T_ECOLI_1725_ETHSO3tex, no gene assigned.
- H2O [cytosol] + ATP [cytosol] + ethso3 [periplasm] -> ADP [cytosol] + Phosphate [cytosol] + H+ [cytosol] + Ethanesulfonate [cytosol]. ijo1366_T_ECOLI_1550_ETHSO3abcpp, no gene assigned.
- for [extracellular space] <-> for [periplasm]. ijo1366_T_ECOLI_1750_FORtex, no gene assigned.
- for [periplasm] + 2 H+ [cytosol] + Q [cytosol] -> CO2 [cytosol] + H+ [periplasm] + QH2 [cytosol]. ECOLI_1752_FDH4pp_nottransport, no gene assigned.
- Nitrate [periplasm] + QH2 [cytosol] -> H2O [periplasm] + Nitrite [periplasm] + Q [cytosol]. ijo1366_ECOLI_1987_NO3R1bpp_nottransport, no gene assigned.
- 2 H+ [periplasm] + Nitrite [periplasm] + 3 Menaquinol [cytosol] -> 2 H2O [periplasm] + 3 mql7 [cytosol] + nh4 [periplasm]. ijo1366_T_ECOLI_1366_NTRIR4pp, no gene assigned.
- 2 H+ [cytosol] + H2 [cytosol] + mql7 [cytosol] -> 2 H+ [periplasm] + Menaquinol [cytosol]. ijo1366_T_ECOLI_1360_HYD2pp, no gene assigned.
- Menaquinol [cytosol] + DMSO [periplasm] -> H2O [periplasm] + Methyl sulfide [periplasm] + mql7 [cytosol]. ijo1366_ECOLI_1709_DMSOR1pp_nottransport, no gene assigned.
- dms [extracellular space] <-> Methyl sulfide [periplasm]. ijo1366_T_ECOLI_1707_DMStex, no gene assigned.
- NADH [cytosol] + 4 H+ [cytosol] + mql7 [cytosol] -> NAD [cytosol] + 3 H+ [periplasm] + Menaquinol [cytosol]. ijo1366_T_ECOLI_1379_NADH17pp, no gene assigned.
- Nitrate [periplasm] + Menaquinol [cytosol] -> H2O [periplasm] + Nitrite [periplasm] + mql7 [cytosol]. ijo1366_ECOLI_1963_NO3R2bpp_nottransport, no gene assigned.
- H+ [periplasm] + Nitrite [periplasm] <-> H+ [cytosol] + no2 [cytosol]. ijo1366_T_ECOLI_1866_NO2t2rpp, no gene assigned.
- no2 [cytosol] + Nitrate [periplasm] -> Nitrite [periplasm] + no3 [cytosol]. ijo1366_T_ECOLI_1984_NO3t7pp, no gene assigned.
- 2 H+ [periplasm] + Nitrite [periplasm] + 3 QH2 [cytosol] -> 2 H2O [periplasm] + 3 Q [cytosol] + nh4 [periplasm]. ijo1366_T_ECOLI_1371_NTRIR3pp, no gene assigned.
- H2O [periplasm] + glc-D [periplasm] + Q [cytosol] -> H+ [periplasm] + glcn [periplasm] + QH2 [cytosol]. ijo1366_ECOLI_1798_GLCDpp_nottransport, no gene assigned.
- 0.5 O2 [cytosol] + 4 H+ [cytosol] + QH2 [cytosol] -> H2O [cytosol] + 4 H+ [periplasm] + Q [cytosol]. ijo1366_T_ECOLI_1378_CYTBO3_4pp, no gene assigned.
- NADH [cytosol] + 4 H+ [cytosol] + Q [cytosol] -> NAD [cytosol] + 3 H+ [periplasm] + QH2 [cytosol]. ijo1366_T_ECOLI_1380_NADH16pp, no gene assigned.
- 2 H+ [cytosol] + no3 [cytosol] + QH2 [cytosol] -> H2O [cytosol] + 2 H+ [periplasm] + no2 [cytosol] + Q [cytosol]. ijo1366_T_ECOLI_1365_NO3R1pp, no gene assigned.
- 2 H+ [cytosol] + H2 [cytosol] + Q [cytosol] -> 2 H+ [periplasm] + QH2 [cytosol]. ijo1366_T_ECOLI_1361_HYD1pp, no gene assigned.
- 0.5 O2 [cytosol] + 2 H+ [cytosol] + QH2 [cytosol] -> H2O [cytosol] + 2 H+ [periplasm] + Q [cytosol]. ijo1366_T_ECOLI_1359_CYTBDpp, no gene assigned.
- for [periplasm] + 2 H+ [cytosol] + Q [cytosol] -> co2 [periplasm] + H+ [periplasm] + QH2 [cytosol]. Formate dehydrogenase (quinone-8) (periplasm), no gene assigned.
- no2 [extracellular space] <-> Nitrite [periplasm]. ijo1366_T_ECOLI_1985_NO2tex, no gene assigned.
- 2 H+ [cytosol] + no3 [cytosol] + Menaquinol [cytosol] -> H2O [cytosol] + 2 H+ [periplasm] + no2 [cytosol] + mql7 [cytosol]. ijo1366_T_ECOLI_1364_NO3R2pp, no gene assigned.
- for [periplasm] + 2 H+ [cytosol] + mql7 [cytosol] -> CO2 [cytosol] + H+ [periplasm] + Menaquinol [cytosol]. ECOLI_1751_FDH5pp_nottransport, no gene assigned.
- 0.5 O2 [cytosol] + 2 H+ [cytosol] + Menaquinol [cytosol] -> H2O [cytosol] + 2 H+ [periplasm] + mql7 [cytosol]. ijo1366_T_ECOLI_1363_CYTBD2pp, no gene assigned.
- for [periplasm] + 2 H+ [cytosol] + mql7 [cytosol] -> co2 [periplasm] + H+ [periplasm] + Menaquinol [cytosol]. Formate Dehydrogenase (menaquinone-8) (periplasm), no gene assigned.
- H+ [periplasm] + tmao [periplasm] + Menaquinol [cytosol] -> H2O [periplasm] + tma [periplasm] + mql7 [cytosol]. ijo1366_ECOLI_1863_TMAOR1pp_nottransport, no gene assigned.
- tma [extracellular space] <-> tma [periplasm]. ijo1366_T_ECOLI_2043_TMAtex, no gene assigned.
- for [periplasm] + H+ [periplasm] -> for [cytosol] + H+ [cytosol]. ijo1366_T_ECOLI_1753_FORt2pp, no gene assigned.
- for [cytosol] -> for [periplasm]. ijo1366_T_ECOLI_1749_FORtppi, no gene assigned.
- glyc3p [extracellular space] <-> glyc3p [periplasm]. ijo1366_T_ECOLI_1823_GLYC3Ptex, no gene assigned.
- H2O [cytosol] + ATP [cytosol] + glyc3p [periplasm] -> ADP [cytosol] + Phosphate [cytosol] + H+ [cytosol] + Glycerol-3-phosphate [cytosol]. ijo1366_T_ECOLI_1569_GLYC3Pabcpp, no gene assigned.
- Phosphate [cytosol] + glyc3p [periplasm] -> Phosphate [periplasm] + Glycerol-3-phosphate [cytosol]. ijo1366_T_ECOLI_1824_GLYC3Pt6pp, no gene assigned.
- nh4 [extracellular space] <-> nh4 [periplasm]. ijo1366_T_ECOLI_1976_NH4tex, no gene assigned.
- fald [extracellular space] <-> fald [periplasm]. ijo1366_T_ECOLI_1730_FALDtex, no gene assigned.
- fald [periplasm] <-> Formaldehyde [cytosol]. ijo1366_T_ECOLI_1731_FALDtpp, no gene assigned.
- pser-L [extracellular space] <-> pser-L [periplasm]. ijo1366_T_ECOLI_2016_PSERtex, no gene assigned.
- mal-L [extracellular space] <-> mal-L [periplasm]. ijo1366_T_ECOLI_1936_MALtex, no gene assigned.
- 3 H+ [periplasm] + mal-L [periplasm] -> 3 H+ [cytosol] + L-Malate [cytosol]. ijo1366_T_ECOLI_1376_MALt2_3pp, no gene assigned.
- H+ [periplasm] + L-Malate [cytosol] -> H+ [cytosol] + mal-L [periplasm]. L-malate transport out via proton antiport (periplasm), no gene assigned.
- 2 H+ [periplasm] + mal-L [periplasm] -> 2 H+ [cytosol] + L-Malate [cytosol]. ijo1366_T_ECOLI_1368_MALt2_2pp, no gene assigned.
- H+ [periplasm] + cbl1 [extracellular space] -> H+ [cytosol] + cbl1 [periplasm]. ijo1366_T_ECOLI_1650_CBL1tonex, no gene assigned.
- H2O [cytosol] + ATP [cytosol] + cbl1 [periplasm] -> ADP [cytosol] + Phosphate [cytosol] + H+ [cytosol] + cbl1 [cytosol]. ijo1366_T_ECOLI_1525_CBL1abcpp, no gene assigned.
- cys-L [extracellular space] <-> cys-L [periplasm]. ijo1366_T_ECOLI_1687_CYStex, no gene assigned.
- H2O [cytosol] + ATP [cytosol] + cys-L [periplasm] -> ADP [cytosol] + Phosphate [cytosol] + H+ [cytosol] + L-Cysteine [cytosol]. ijo1366_T_ECOLI_1549_CYSabcpp, no gene assigned.
- H2O [cytosol] + ATP [cytosol] + L-Cysteine [cytosol] -> ADP [cytosol] + Phosphate [cytosol] + H+ [cytosol] + cys-L [periplasm]. ijo1366_T_ECOLI_1548_CYSabc2pp, no gene assigned.
- L-Cysteine [cytosol] -> cys-L [periplasm]. ijo1366_T_ECOLI_1686_CYStpp, no gene assigned.
- H+ [periplasm] + fe3hox-un [cytosol] -> H+ [cytosol] + fe3hox-un [periplasm]. T_ECOLI_1739_FE3HOXUtex, no gene assigned.
- H+ [periplasm] + fe3hox-un [periplasm] -> H+ [cytosol] + fe3hox-un [extracellular space]. T_ECOLI_1740_FE3HOXUtpp, no gene assigned.
- H+ [periplasm] + fe3hox-un [periplasm] -> H+ [cytosol] + fe3hox-un [extracellular space]. Fe(III)hydroxamate unloaded secretion (extracellular), no gene assigned.
- galct-D [extracellular space] <-> galct-D [periplasm]. ijo1366_T_ECOLI_1779_GALCTtex, no gene assigned.
- H+ [periplasm] + galct-D [periplasm] <-> H+ [cytosol] + galct-D [cytosol]. ijo1366_T_ECOLI_1780_GALCTt2rpp, no gene assigned.
- cys-D [extracellular space] <-> D-Cysteine [periplasm]. ijo1366_T_ECOLI_1685_CYSDtex, no gene assigned.
- H2O [cytosol] + ATP [cytosol] + D-Cysteine [periplasm] -> ADP [cytosol] + Phosphate [cytosol] + H+ [cytosol] + D-Cysteine [cytosol]. ijo1366_T_ECOLI_1547_CYSDabcpp, no gene assigned.
- gmp [extracellular space] <-> gmp [periplasm]. ijo1366_T_ECOLI_1828_GMPtex, no gene assigned.
- gal-bD [extracellular space] <-> gal-bD [periplasm]. ijo1366_T_ECOLI_1775_GALBDtex, no gene assigned.
- H2O [cytosol] + ATP [cytosol] + Phosphatidylethanolamine (didodecanoyl, n-C12:0) [cytosol] -> ADP [cytosol] + Phosphate [cytosol] + H+ [cytosol] + pe120 [periplasm]. ijo1366_T_ECOLI_1604_PE120abcpp, no gene assigned.
- co2 [periplasm] <-> CO2 [cytosol]. ijo1366_T_ECOLI_1662_CO2tpp, no gene assigned.
- xmp [extracellular space] <-> xmp [periplasm]. ijo1366_T_ECOLI_2070_XMPtex, no gene assigned.
- 12dgr181 [periplasm] -> 1,2-Diacyl-sn-glycerol (dioctadec-11-enoyl, n-C18:1) [cytosol]. ijo1366_T_ECOLI_1387_12DGR181tipp, no gene assigned.
- 2hdec9eg3p [periplasm] -> 2-hexadec-9-enoyl-sn-glycerol 3-phosphate [cytosol]. ijo1366_T_ECOLI_1425_2AGPA161tipp, no gene assigned.
- Pyruvate [extracellular space] <-> pyr [periplasm]. ijo1366_T_ECOLI_2018_PYRtex, no gene assigned.
- trp-L [extracellular space] <-> trp-L [periplasm]. ijo1366_T_ECOLI_2046_TRPtex, no gene assigned.
- trp-L [periplasm] + H+ [periplasm] <-> L-Tryptophan [cytosol] + H+ [cytosol]. ijo1366_T_ECOLI_1885_TRPt2rpp, no gene assigned.
- psclys [extracellular space] <-> psclys [periplasm]. ijo1366_T_ECOLI_2015_PSCLYStex, no gene assigned.
- H+ [periplasm] + psclys [periplasm] -> H+ [cytosol] + Psicoselysine [cytosol]. ijo1366_T_ECOLI_1872_PSCLYSt2pp, no gene assigned.
- 2agpg141 [periplasm] -> 2-Acyl-sn-glycero-3-phosphoglycerol (n-C14:1) [cytosol]. ijo1366_T_ECOLI_1413_2AGPG141tipp, no gene assigned.
- H+ [periplasm] + anhgm3p [periplasm] -> H+ [cytosol] + N-Acetyl-D-glucosamine(anhydrous)N-Acetylmuramyl-tripeptide [cytosol]. ijo1366_ECOLI_1497_AGM3Pt2pp_nottransport, no gene assigned.
- 12ppd-S [extracellular space] <-> 12ppd-S [periplasm]. ijo1366_T_ECOLI_1390_12PPDStex, no gene assigned.
- 12ppd-S [periplasm] <-> 12ppd-S [cytosol]. ijo1366_T_ECOLI_1391_12PPDStpp, no gene assigned.
- ser-D [extracellular space] <-> ser-D [periplasm]. ijo1366_T_ECOLI_2023_DSERtex, no gene assigned.
- H+ [periplasm] + ser-D [periplasm] -> H+ [cytosol] + ser-D [cytosol]. ijo1366_T_ECOLI_1876_DSERt2pp, no gene assigned.
- H2O [cytosol] + ATP [cytosol] + Phosphatidylglycerophosphate (dihexadec-9-enoyl, n-C16:1) [cytosol] -> ADP [cytosol] + Phosphate [cytosol] + H+ [cytosol] + pgp161 [periplasm]. ijo1366_T_ECOLI_1622_PGP161abcpp, no gene assigned.
- gal [extracellular space] <-> gal [periplasm]. ijo1366_T_ECOLI_1776_GALtex, no gene assigned.
- H2O [cytosol] + ATP [cytosol] + gal [periplasm] -> ADP [cytosol] + Phosphate [cytosol] + H+ [cytosol] + gal [cytosol]. ijo1366_T_ECOLI_1564_GALabcpp, no gene assigned.
- H+ [periplasm] + gal [periplasm] -> H+ [cytosol] + gal [cytosol]. ijo1366_T_ECOLI_1777_GALt2pp, no gene assigned.
- 3'-CMP [extracellular space] <-> 3cmp [periplasm]. ijo1366_T_ECOLI_1433_3CMPtex, no gene assigned.
- chol [extracellular space] <-> chol [periplasm]. ijo1366_T_ECOLI_1655_CHLtex, no gene assigned.
- H2O [cytosol] + ATP [cytosol] + chol [periplasm] -> ADP [cytosol] + Phosphate [cytosol] + H+ [cytosol] + chol [cytosol]. ijo1366_T_ECOLI_1528_CHLabcpp, no gene assigned.
- H+ [periplasm] + chol [periplasm] -> H+ [cytosol] + chol [cytosol]. ijo1366_T_ECOLI_1656_CHLt2pp, no gene assigned.
- LalaDgluMdapDala [extracellular space] <-> LalaDgluMdapDala [periplasm]. ijo1366_T_ECOLI_1927_4PEPTtex, no gene assigned.
- H2O [cytosol] + ATP [cytosol] + LalaDgluMdapDala [periplasm] -> ADP [cytosol] + Phosphate [cytosol] + H+ [cytosol] + L-alanine-D-glutamate-meso-2,6-diaminoheptanedioate-D-alanine [cytosol]. ijo1366_ECOLI_1928_4PEPTabcpp_nottransport, no gene assigned.
- acgal [extracellular space] <-> acgal [periplasm]. ijo1366_T_ECOLI_1453_ACGALtex, no gene assigned.
- ni2 [extracellular space] <-> ni2 [periplasm]. ijo1366_T_ECOLI_1978_NI2tex, no gene assigned.
- H2O [cytosol] + ATP [cytosol] + ni2 [periplasm] -> ADP [cytosol] + Phosphate [cytosol] + H+ [cytosol] + ni2 [cytosol]. ijo1366_T_ECOLI_1595_NI2uabcpp, no gene assigned.
- H2O [cytosol] + ATP [cytosol] + ni2 [cytosol] -> ADP [cytosol] + Phosphate [cytosol] + H+ [cytosol] + ni2 [periplasm]. ijo1366_T_ECOLI_1594_NI2abcpp, no gene assigned.
- ni2 [periplasm] -> ni2 [cytosol]. ijo1366_T_ECOLI_1979_NI2tpp, no gene assigned.
- H+ [periplasm] + ni2 [cytosol] -> H+ [cytosol] + ni2 [periplasm]. ijo1366_T_ECOLI_1865_NI2t3pp, no gene assigned.
- etoh [extracellular space] <-> etoh [periplasm]. ijo1366_T_ECOLI_1726_ETOHtex, no gene assigned.
- H+ [periplasm] + etoh [periplasm] <-> H+ [cytosol] + etoh [cytosol]. T_ECOLI_1727_ETOHt2rpp, no gene assigned.
- etoh [periplasm] <-> etoh [cytosol]. Ethanol reversible transport via diffusion (periplasm), no gene assigned.
- 23cgmp [extracellular space] <-> 23cgmp [periplasm]. ijo1366_T_ECOLI_1398_23CGMPtex, no gene assigned.
- H2O [cytosol] + ATP [cytosol] + 1,2-didodecanoyl-sn-glycerol 3-phosphate [cytosol] -> ADP [cytosol] + Phosphate [cytosol] + H+ [cytosol] + pa120 [periplasm]. ijo1366_T_ECOLI_1597_PA120abcpp, no gene assigned.
- oxam [cytosol] -> oxam [extracellular space]. T_ECOLI_1115_DM_OXAM, no gene assigned.
- H2O [cytosol] + ATP [cytosol] + Phosphatidylglycerol (ditetradecanoyl, n-C14:0) [cytosol] -> ADP [cytosol] + Phosphate [cytosol] + H+ [cytosol] + pg140 [periplasm]. ijo1366_T_ECOLI_1612_PG140abcpp, no gene assigned.
- acmana [extracellular space] <-> acmana [periplasm]. ijo1366_T_ECOLI_1458_ACMANAtex, no gene assigned.
- Phosphoenolpyruvate [cytosol] + acmana [periplasm] -> Pyruvate [cytosol] + acmanap [cytosol]. ijo1366_T_ECOLI_1459_ACMANAptspp, no gene assigned.
- 2ddglcn [extracellular space] <-> 2ddglcn [periplasm]. ijo1366_T_ECOLI_1419_DDGLCNtex, no gene assigned.
- H+ [periplasm] + 2ddglcn [periplasm] <-> H+ [cytosol] + 2ddglcn [cytosol]. ijo1366_T_ECOLI_1420_DDGLCNt2rpp, no gene assigned.
- g6p [extracellular space] <-> g6p [periplasm]. ijo1366_T_ECOLI_1773_G6Ptex, no gene assigned.
- 2 Phosphate [cytosol] + g6p [periplasm] -> 2 Phosphate [periplasm] + D-glucose-6-phosphate [cytosol]. ijo1366_T_ECOLI_1774_G6Pt6_2pp, no gene assigned.
- H2O [cytosol] + ATP [cytosol] + Phosphatidylglycerol (dioctadec-11-enoyl, n-C18:1) [cytosol] -> ADP [cytosol] + Phosphate [cytosol] + H+ [cytosol] + pg181 [periplasm]. ijo1366_T_ECOLI_1617_PG181abcpp, no gene assigned.
- o2 [extracellular space] <-> O2 [periplasm]. ijo1366_T_ECOLI_1990_O2tex, no gene assigned.
- cyan [extracellular space] <-> cyan [periplasm]. ijo1366_T_ECOLI_1682_CYANtex, no gene assigned.
- hxan [extracellular space] <-> hxan [periplasm]. ijo1366_T_ECOLI_1911_HYXNtex, no gene assigned.
- hxan [periplasm] <-> HYXN [cytosol]. ijo1366_T_ECOLI_1912_HYXNtpp, no gene assigned.
- Acetaldehyde [extracellular space] <-> acald [periplasm]. ijo1366_T_ECOLI_1451_ACALDtex, no gene assigned.
- acald [periplasm] <-> Acetaldehyde [cytosol]. ijo1366_T_ECOLI_1452_ACALDtpp, no gene assigned.
- H2O [cytosol] + ATP [cytosol] + Phosphatidylethanolamine (ditetradec-7-enoyl, n-C14:1) [cytosol] -> ADP [cytosol] + Phosphate [cytosol] + H+ [cytosol] + pe141 [periplasm]. ijo1366_T_ECOLI_1606_PE141abcpp, no gene assigned.
- cynt [extracellular space] <-> cynt [periplasm]. ijo1366_T_ECOLI_1683_CYNTtex, no gene assigned.
- H+ [periplasm] + cynt [periplasm] -> H+ [cytosol] + cynt [cytosol]. ijo1366_T_ECOLI_1684_CYNTt2pp, no gene assigned.
- 3hpppn [extracellular space] <-> 3hpppn [periplasm]. ijo1366_T_ECOLI_1437_HPPPNtex, no gene assigned.
- 3hpppn [periplasm] + H+ [periplasm] <-> 3-(3-hydroxy-phenyl)propionate [cytosol] + H+ [cytosol]. ijo1366_T_ECOLI_1438_HPPPNt2rpp, no gene assigned.
- H+ [periplasm] + hom-L [cytosol] -> H+ [cytosol] + hom-L [periplasm]. ijo1366_T_ECOLI_1841_HOMt2pp, no gene assigned.
- hom-L [extracellular space] <-> hom-L [periplasm]. ijo1366_T_ECOLI_1909_HOMtex, no gene assigned.
- frulys [extracellular space] <-> frulys [periplasm]. ijo1366_T_ECOLI_1757_FRULYStex, no gene assigned.
- H+ [periplasm] + frulys [periplasm] -> H+ [cytosol] + Fructoselysine [cytosol]. ijo1366_T_ECOLI_1758_FRULYSt2pp, no gene assigned.
- galur [extracellular space] <-> galur [periplasm]. ijo1366_T_ECOLI_1787_GALURtex, no gene assigned.
- H+ [periplasm] + galur [periplasm] <-> H+ [cytosol] + galur [cytosol]. ijo1366_T_ECOLI_1788_GALURt2rpp, no gene assigned.
- gam [extracellular space] <-> gam [periplasm]. ijo1366_T_ECOLI_1789_GAMtex, no gene assigned.
- Phosphoenolpyruvate [cytosol] + gam [periplasm] -> Pyruvate [cytosol] + gam6p [cytosol]. ijo1366_T_ECOLI_1790_GAMptspp, no gene assigned.
- Glucuronate [extracellular space] <-> glcur [periplasm]. ijo1366_T_ECOLI_1804_GLCURtex, no gene assigned.
- H+ [periplasm] + glcur [periplasm] <-> H+ [cytosol] + glcur [cytosol]. ijo1366_T_ECOLI_1805_GLCURt2rpp, no gene assigned.
- so3 [extracellular space] <-> so3 [periplasm]. ijo1366_T_ECOLI_2028_SO3tex, no gene assigned.
- his-L [extracellular space] <-> his-L [periplasm]. ijo1366_T_ECOLI_1908_HIStex, no gene assigned.
- H+ [periplasm] + his-L [periplasm] <-> H+ [cytosol] + L-Histidine [cytosol]. ijo1366_T_ECOLI_1840_HISt2rpp, no gene assigned.
- H2O [cytosol] + ATP [cytosol] + his-L [periplasm] -> ADP [cytosol] + Phosphate [cytosol] + H+ [cytosol] + L-Histidine [cytosol]. ijo1366_T_ECOLI_1573_HISabcpp, no gene assigned.
- H2O [cytosol] + ATP [cytosol] + Phosphate [periplasm] -> ADP [cytosol] + 2 Phosphate [cytosol] + H+ [cytosol]. ijo1366_T_ECOLI_1626_PIuabcpp, no gene assigned.
- cu2 [extracellular space] <-> cu2 [periplasm]. ijo1366_T_ECOLI_1680_CU2tex, no gene assigned.
- cu2 [periplasm] -> cu2 [cytosol]. ijo1366_T_ECOLI_1681_CU2tpp, no gene assigned.
- H2O [cytosol] + ATP [cytosol] + cu2 [cytosol] -> ADP [cytosol] + Phosphate [cytosol] + H+ [cytosol] + cu2 [periplasm]. ijo1366_T_ECOLI_1546_CU2abcpp, no gene assigned.
- gly [extracellular space] <-> gly [periplasm]. ijo1366_T_ECOLI_1811_GLYtex, no gene assigned.
- gly [periplasm] + H+ [periplasm] -> Glycine [cytosol] + H+ [cytosol]. ijo1366_T_ECOLI_1812_GLYt2pp, no gene assigned.
- xtsn [extracellular space] <-> xtsn [periplasm]. ijo1366_T_ECOLI_2071_XTSNtex, no gene assigned.
- H+ [periplasm] + xtsn [periplasm] <-> H+ [cytosol] + xtsn [cytosol]. ijo1366_T_ECOLI_1893_XTSNt2rpp, no gene assigned.
- val-L [extracellular space] <-> L-Valine [periplasm]. ijo1366_T_ECOLI_2067_VALtex, no gene assigned.
- H+ [periplasm] + L-Valine [periplasm] <-> H+ [cytosol] + L-Valine [cytosol]. ijo1366_T_ECOLI_1891_VALt2rpp, no gene assigned.
- H2O [cytosol] + ATP [cytosol] + L-Valine [periplasm] -> ADP [cytosol] + Phosphate [cytosol] + H+ [cytosol] + L-Valine [cytosol]. ijo1366_T_ECOLI_1639_VALabcpp, no gene assigned.
- hxa [extracellular space] <-> hxa [periplasm]. ijo1366_T_ECOLI_1910_HXAtex, no gene assigned.
- ATP [cytosol] + CoA [cytosol] + H+ [periplasm] + hxa [periplasm] -> PPi [cytosol] + AMP [cytosol] + H+ [cytosol] + hxcoa [cytosol]. ijo1366_ECOLI_1533_FACOAL60t2pp_nottransport, no gene assigned.
- H+ [periplasm] + hxa [periplasm] <-> H+ [cytosol] + hxa [cytosol]. ijo1366_T_ECOLI_1842_HEXt2rpp, no gene assigned.
- 2agpe141 [periplasm] -> 2-Acyl-sn-glycero-3-phosphoethanolamine (n-C14:1) [cytosol]. ijo1366_T_ECOLI_1406_2AGPE141tipp, no gene assigned.
- H2O [cytosol] + ATP [cytosol] + Heme [cytosol] -> ADP [cytosol] + Phosphate [cytosol] + pheme [periplasm] + H+ [cytosol]. ijo1366_T_ECOLI_1625_PHEMEabcpp, no gene assigned.
- pheme [periplasm] -> pheme [extracellular space]. ijo1366_T_ECOLI_2005_PHEMEtiex, no gene assigned.
- 23dappa [extracellular space] <-> 23dappa [periplasm]. ijo1366_T_ECOLI_1400_23DAPPAtex, no gene assigned.
- H+ [periplasm] + 23dappa [periplasm] -> H+ [cytosol] + 2,3-Diaminopropionate [cytosol]. ijo1366_T_ECOLI_1401_23DAPPAt2pp, no gene assigned.